AGORA2 Salmonella enterica subsp enterica serovar Typhimurium str STm2: Ascorbate and aldarate metabolism
Organism: Salmonella enterica subsp enterica serovar Typhimurium str STm2
9 reactions and 17 genes.

1. 2-Dehydro-3-deoxy-L-arabinonate hydro-lyase, EC 4.2.1.43
   2-Dehydro-3-deoxy-L-pentonate → 2,5-Dioxopentanoate + H2O  (cytosol)
   Genes: B572_RS09640 or WP_000048160.1

2. L-ascorbate 6-phosphate lactonase, EC 3.1.1.-
   L-ascorbate-6-phosphate + H2O → 3-keto-L-gulonate-6-phosphate + H+  (cytosol)
   Genes: B572_RS07205

3. galactarate dehydratase, EC 4.2.1.42
   D-Galactarate → 5-Dehydro-4-deoxy-D-glucarate + H2O  (cytosol)
   Genes: (WP_001574029.1 or B572_RS08685) or (WP_000822145.1 or WP_000697840.1 or B572_RS18870 or B572_RS09580)

4. 5-Dehydro-4-deoxy-D-glucarate hydro-lyase (decarboxylating), irreversible
   5-Dehydro-4-deoxy-D-glucarate + H+ → 2,5-Dioxopentanoate + CO2 + H2O  (cytosol)
   Genes: WP_000565905.1

5. 5-dehydro-4-deoxyglucarate aldolase, EC 4.1.2.20
   5-Dehydro-4-deoxy-D-glucarate → 2-Hydroxy-3-oxopropanoate + Pyruvate  (cytosol)
   Genes: B572_RS08680

6. 2-dehydro-3-deoxyglucarate aldolase (EC 4.1.2.20)
   2-Hydroxy-3-oxopropanoate + Pyruvate ⇌ 2-Dehydro-3-deoxy-D-glucarate  (cytosol)
   Genes: B572_RS08680

7. glucarate dehydratase, EC 4.2.1.40
   D-glucarate(2-) → 5-Dehydro-4-deoxy-D-glucarate + H2O  (cytosol)
   Genes: (B572_RS14200 or WP_000211739.1 or WP_000107113.1) or WP_077907524.1

8. D-glucarate hydro-lyase, EC 4.2.1.40
   D-glucarate(2-) → 2-Dehydro-3-deoxy-D-glucarate + H2O  (cytosol)
   Genes: (B572_RS14200 or WP_000211739.1 or WP_000107113.1) or WP_077907524.1

9. L-Gulono-1,4-lactone lactonohydrolase
   L-gulono-1,4-lactone + H2O ⇌ L-gulonate + H+  (cytosol)
   Genes: WP_000560527.1 or WP_000365078.1